Monoterpenoid biosynthesis in Archaeoglobus profundus (strain DSM 5631 / JCM 9629 / NBRC 100127 / Av18)
Subsystem of Path2Models BMID000000141440, a genome-scale metabolic model of Archaeoglobus profundus (strain DSM 5631 / JCM 9629 / NBRC 100127 / Av18). It holds 2 reactions.
The model assigns no subsystems; reactions are grouped by the KEGG pathway of their KEGG reaction, so a group may be only a fragment of its pathway. Arrows are two-way because the pipeline did not curate directions.

1. geranyl-diphosphate diphosphate-lyase [(3S)-linalool-forming] (MNXR57240_i), EC 4.2.3.-, 4.2.3.25
   Geranyl diphosphate + H2O <-> diphosphate(3-) + (S)-linalool  (intracellular)
   KEGG R07631

2. geranyl-diphosphate diphosphate-lyase [(3R)-linalool-forming] (MNXR57241_i), EC 4.2.3.26
   Geranyl diphosphate + H2O <-> diphosphate(3-) + (R)-linalool  (intracellular)
   KEGG R07632